Pentose and glucuronate interconversions in Escherichia coli KTE210
Subsystem of AGORA2 Escherichia coli KTE210, a genome-scale metabolic model of Escherichia coli KTE210, version 2.01. It holds 32 reactions and 48 genes.

1. 2-dehydro-3-deoxy-D-pentonate aldolase
   2-Dehydro-3-deoxy-L-pentonate ⇌ glycolaldehyde + Pyruvate  (cytosol)
   Genes: WP_001198699.1

2. 2-Dehydro-3-deoxy-D-fuconate glycolaldehyde
   2-Dehydro-3-deoxy-D-fuconate ⇌ (R)-lactaldehyde + Pyruvate  (cytosol)
   Genes: WP_001198699.1

3. lacaldehyde reductase (R-propane-1,2-diol forming), EC 1.1.1.77
   H+ + (R)-lactaldehyde + NADH ⇌ (R)-propane-1,2-diol + NAD+  (cytosol)
   Genes: A15U_RS06390 or WP_000013591.1
   MetaNetX MNXR30684

4. Lacaldehyde reductase (R-propane-1,2-diol forming), NADPH, EC 1.1.1.21
   H+ + (R)-lactaldehyde + NADPH ⇌ (R)-propane-1,2-diol + NADP+  (cytosol)
   Genes: A15U_RS10235 or WP_001058807.1
   MetaNetX MNXR15079

5. arabinose-5-phosphate isomerase, EC 5.3.1.13
   D-ribulose 5-phosphate(2-) ⇌ D-Arabinose 5-phosphate  (cytosol)
   Genes: (A15U_RS04280 or A15U_RS06305) or A15U_RS06155
   MetaNetX MNXR300

6. ATP:D-arabinose 5-phosphotransferase
   D-Arabinose + ATP ⇌ ADP + D-Arabinose 5-phosphate + H+  (cytosol)
   Genes: A15U_RS01470
   MetaNetX MNXR8073

7. L-Arabitol:NAD+ 1-oxidoreductase
   L-arabinitol + NAD+ ⇌ L-arabinose + H+ + NADH  (cytosol)
   Genes: WP_001058807.1

8. L-arabinitol:NADP oxidoreductase, EC 1.1.1.21
   L-arabinitol + NADP+ ⇌ L-arabinose + H+ + NADPH  (cytosol)
   Genes: WP_001058807.1
   MetaNetX MNXR757

9. L-arabinose isomerase, EC 5.3.1.4
   L-arabinose ⇌ L-Ribulose  (cytosol)
   Genes: (WP_000151734.1 or A15U_RS19825) or (A15U_RS09995 or A15U_RS12140 or WP_001170683.1)
   MetaNetX MNXR5440

10. altronate hydrolase, EC 4.2.1.7
   D-Altronate → 2-Dehydro-3-deoxy-D-gluconate + H2O  (cytosol)
   Genes: A15U_RS04810
   MetaNetX MNXR686

11. 2-dehydro-3-deoxygluconokinase, EC 2.7.1.178, 2.7.1.45
   2-Dehydro-3-deoxy-D-gluconate + ATP → 2-Dehydro-3-deoxy-D-gluconate 6-phosphate + ADP + H+  (cytosol)
   Genes: A15U_RS02790

12. 2-deoxy-D-gluconate 3-dehydrogenase
   2-Dehydro-3-deoxy-D-gluconate + NAD+ ⇌ 2,5-Diketo-3-deoxy-D-gluconate + H+ + NADH  (cytosol)
   Genes: WP_000603508.1 or A15U_RS06160

13. 2-deoxy-D-gluconate 3-dehydrogenase
   2-Deoxy-D-gluconate + NAD+ ⇌ 3-Dehydro-2-deoxy-D-gluconate + H+ + NADH  (cytosol)
   Genes: A15U_RS06160 or WP_000603508.1

14. D ribose aldose ketose isomerase
   D-ribose ⇌ D-ribulose  (cytosol)
   Genes: A15U_RS13555
   MetaNetX MNXR71594

15. L-Galactono-1,4-lactone:oxygen 3-oxidoreductase
   L-Galactono-1,4-lactone + O2 ⇌ L-ascorbate + Hydrogen peroxide + H+  (cytosol)
   Genes: WP_000853970.1

16. D-Galactono-1,4-lactone hydroxyacylhydrolase
   gamma-D-Galactonolactone + H2O ⇌ D-Galactonate + H+  (cytosol)
   Genes: WP_000635545.1

17. ATP:D-galacturonate 1-phosphotransferase
   ATP + D-Galacturonate ⇌ ADP + D-Galacturonate 1-phosphate  (cytosol)
   Genes: WP_001295424.1

18. glucuronate isomerase (D-glucuronate), EC 5.3.1.12
   D-glucuronate ⇌ D-Fructuronate  (cytosol)
   Genes: A15U_RS04805 or WP_000187442.1
   MetaNetX MNXR2849

19. Mannonate oxidoreductase, EC 1.1.1.57
   D-Mannonate + NAD+ ⇌ D-Fructuronate + H+ + NADH  (cytosol)
   Genes: A15U_RS12315 or WP_000208180.1 or WP_001091939.1 or A15U_RS20520
   MetaNetX MNXR3421

20. glucuronate isomerase (D-galacturonate), EC 5.3.1.12
   D-Galacturonate ⇌ D-Tagaturonate  (cytosol)
   Genes: WP_000187442.1 or A15U_RS04805
   MetaNetX MNXR84894

21. tagaturonate reductase, EC 1.1.1.58
   D-Altronate + NAD+ ⇌ H+ + NADH + D-Tagaturonate  (cytosol)
   Genes: WP_000854633.1 or A15U_RS12455
   MetaNetX MNXR4977

22. 3-keto-L-gulonate 6-phosphate decarboxylase, EC 4.1.1.85
   3-keto-L-gulonate-6-phosphate + H+ → CO2 + L-Xylulose 5-phosphate  (cytosol)
   Genes: A15U_RS20980
   MetaNetX MNXR3177

23. L-ribulose-5-phosphate 3-epimerase, EC 5.1.3.22, 5.-.-.-
   L-Ribulose 5-phosphate ⇌ L-Xylulose 5-phosphate  (cytosol)
   Genes: 1181756.3.3921_38.peg
   MetaNetX MNXR5347

24. D-mannonate hydrolyase, EC 4.2.1.8
   D-Mannonate → 2-Dehydro-3-deoxy-D-gluconate + H2O  (cytosol)
   Genes: WP_000438591.1 or A15U_RS20525
   MetaNetX MNXR3617

25. ATP:D-ribulose-5-phosphate 1-phosphotransferase, EC 2.7.1.19
   ATP + D-ribulose 5-phosphate(2-) ⇌ ADP + H+ + D-Ribulose 1,5-bisphosphate  (cytosol)
   Genes: WP_001274680.1 or A15U_RS20165
   MetaNetX MNXR8268

26. L-ribulose-phosphate 4-epimerase, EC 5.1.3.4
   L-Ribulose 5-phosphate ⇌ D-xylulose 5-phosphate(2-)  (cytosol)
   Genes: WP_000893120.1 or A15U_RS19830 or WP_000888668.1
   MetaNetX MNXR4588

27. Rhamnulokinase, EC 2.7.1.5
   ATP + L-xylulose ⇌ ADP + H+ + L-Xylulose 1-phosphate  (cytosol)
   Genes: WP_001543360.1 or A15U_RS00405
   MetaNetX MNXR73818

28. UDP-glucose 4,6-hydro-lyase (UDP-4-dehydro-6-deoxy-D-glucose-forming)
   UDPglucose ⇌ H2O + UDP-4-dehydro-6-deoxy-D-glucose  (cytosol)
   Genes: A15U_RS20525 or WP_000438591.1

29. UDPglucoseNAD+ oxidoreductase, EC 1.1.1.22
   H2O + 2 NAD+ + UDPglucose ⇌ 3 H+ + 2 NADH + UDP-D-glucuronate  (cytosol)
   Genes: WP_000704794.1 or A15U_RS10100
   MetaNetX MNXR70030

30. xylose isomerase, EC 5.3.1.5
   aldehydo-D-xylose ⇌ D-xylulose  (cytosol)
   Genes: (A15U_RS02575 or WP_001149581.1) or (WP_000790009.1 or A15U_RS21875)
   MetaNetX MNXR93714

31. 3-Dehydro-L-gulonate:NAD+ 2-oxidoreductase, EC 1.1.1.130
   3-dehydro-L-gulonate + NADP+ ⇌ (4R,5S)-4,5,6-trihydroxy-2,3-dioxohexanoate + H+ + NADPH  (cytosol)
   Genes: A15U_RS02525 or A15U_RS02525
   MetaNetX MNXR5409

32. 2,3 dioxo-L-gulonate reductase, EC 1.1.1.-
   (4R,5S)-4,5,6-trihydroxy-2,3-dioxohexanoate + H+ + NADH → 3-dehydro-L-gulonate + NAD+  (cytosol)
   Genes: A15U_RS02525 or A15U_RS02525
   MetaNetX MNXR1722